A KEGG organism pathway
Organism: Leclercia sp. W6 (Prokaryotes > Bacteria > Enterobacteria > Leclercia)
Derived from the reference map by orthology, which does not show that the pathway is active here.

[Reaction sequence 1 (genes listed for only part of it)]
1) L-Glutamate => 4-Aminobutanoate. Reaction R00261. No gene is listed for this step.
2) 4-Aminobutanoate <=> Succinate semialdehyde. 4-Aminobutanoate + 2-Oxoglutarate <=> Succinate semialdehyde + L-Glutamate (R01648, EC 2.6.1.19). Catalysed by 4-aminobutyrate aminotransferase / (S)-3-amino-2-methylpropionate transaminase / 5-aminovalerate transaminase: DVA43_15170.
3) Succinate semialdehyde => Succinate. Succinate semialdehyde + NAD+ + H2O <=> Succinate + NADH + H+ (R00713, EC 1.2.1.16, 1.2.1.24). Catalysed by succinate-semialdehyde dehydrogenase / glutarate-semialdehyde dehydrogenase: DVA43_14880, DVA43_15165, DVA43_20500; succinate-semialdehyde dehydrogenase: DVA43_06605. Alternatively: Succinate semialdehyde + NADP+ + H2O <=> Succinate + NADPH + H+ (R00714, EC 1.2.1.16, 1.2.1.79). Catalysed by succinate-semialdehyde dehydrogenase / glutarate-semialdehyde dehydrogenase: DVA43_14880, DVA43_15165, DVA43_20500; succinate-semialdehyde dehydrogenase: DVA43_06605.

[Further reactions]
* Acetyl-CoA <=> Acetoacetyl-CoA. 2 Acetyl-CoA <=> CoA + Acetoacetyl-CoA (R00238, EC 2.3.1.9). Catalysed by acetyl-CoA C-acetyltransferase: DVA43_22890.
* Succinate <=> Fumarate. Quinone + Succinate <=> Hydroquinone + Fumarate (R02164, EC 1.3.5.1). Catalysed by succinate dehydrogenase flavoprotein subunit: DVA43_11325; succinate dehydrogenase iron-sulfur subunit: DVA43_11320; succinate dehydrogenase cytochrome b subunit: DVA43_11335; succinate dehydrogenase membrane anchor subunit: DVA43_11330; succinate dehydrogenase flavoprotein subunit: DVA43_15770; succinate dehydrogenase iron-sulfur subunit: DVA43_15775; succinate dehydrogenase subunit C: DVA43_15780; succinate dehydrogenase subunit D: DVA43_15785.
* (R)-Malate <=> Pyruvate. (R)-Malate + NAD+ <=> Pyruvate + CO2 + NADH + H+ (R00215, EC 1.1.1.83). Catalysed by tartrate dehydrogenase/decarboxylase / D-malate dehydrogenase: DVA43_06055.
* Pyruvate => Acetyl-CoA. Acetyl-CoA + Formate <=> CoA + Pyruvate (R00212, EC 2.3.1.54). Catalysed by formate C-acetyltransferase: pflB (DVA43_10125).
* Pyruvate => (S)-2-Acetolactate. (S)-2-Acetolactate + CO2 <=> 2 Pyruvate (R00226, EC 2.2.1.6). Catalysed by acetolactate synthase I/II/III large subunit: DVA43_14105, DVA43_17735, DVA43_18720, DVA43_22595; acetolactate synthase I/III small subunit: DVA43_14100, DVA43_17730; acetolactate synthase II small subunit: DVA43_18725.
* Pyruvate => Acetyl-CoA. 2 Reduced ferredoxin + Acetyl-CoA + CO2 + 2 H+ <=> 2 Oxidized ferredoxin + Pyruvate + CoA (R01196, EC 1.2.7.1). Catalysed by pyruvate-ferredoxin/flavodoxin oxidoreductase: nifJ (DVA43_05170).
* Butanal => Butanoyl-CoA. Butanal + CoA + NAD+ <=> Butanoyl-CoA + NADH + H+ (R01172, EC 1.2.1.10). Catalysed by acetaldehyde dehydrogenase / alcohol dehydrogenase: DVA43_04600.
* Crotonoyl-CoA <=> (S)-3-Hydroxybutanoyl-CoA. (S)-3-Hydroxybutanoyl-CoA <=> Crotonoyl-CoA + H2O (R03026, EC 4.2.1.17). Catalysed by enoyl-CoA hydratase: DVA43_05260; 3-hydroxyacyl-CoA dehydrogenase / enoyl-CoA hydratase / 3-hydroxybutyryl-CoA epimerase: fadJ (DVA43_01470); 3-hydroxyacyl-CoA dehydrogenase / enoyl-CoA hydratase / 3-hydroxybutyryl-CoA epimerase / enoyl-CoA isomerase: fadB (DVA43_19080).
* (S)-3-Hydroxybutanoyl-CoA <=> Acetoacetyl-CoA. (S)-3-Hydroxybutanoyl-CoA + NAD+ <=> Acetoacetyl-CoA + NADH + H+ (R01975, EC 1.1.1.35). Catalysed by 3-hydroxyacyl-CoA dehydrogenase / enoyl-CoA hydratase / 3-hydroxybutyryl-CoA epimerase: fadJ; 3-hydroxyacyl-CoA dehydrogenase / enoyl-CoA hydratase / 3-hydroxybutyryl-CoA epimerase / enoyl-CoA isomerase: fadB.
* (S)-3-Hydroxybutanoyl-CoA <=> Acetoacetyl-CoA. (S)-3-Hydroxybutanoyl-CoA + NADP+ <=> Acetoacetyl-CoA + NADPH + H+ (R01976, EC 1.1.1.157). Catalysed by 3-hydroxybutyryl-CoA dehydrogenase: DVA43_05270.
* (S)-3-Hydroxybutanoyl-CoA <=> (R)-3-Hydroxybutanoyl-CoA (R03276, EC 5.1.2.3). Catalysed by 3-hydroxyacyl-CoA dehydrogenase / enoyl-CoA hydratase / 3-hydroxybutyryl-CoA epimerase: fadJ; 3-hydroxyacyl-CoA dehydrogenase / enoyl-CoA hydratase / 3-hydroxybutyryl-CoA epimerase / enoyl-CoA isomerase: fadB.
* 4-Hydroxybutanoic acid <=> Succinate semialdehyde. 4-Hydroxybutanoic acid + NAD+ <=> Succinate semialdehyde + NADH + H+ (R01644, EC 1.1.1.61). Catalysed by 4-hydroxybutyrate dehydrogenase / sulfolactaldehyde 3-reductase: DVA43_18260.

Name of this pathway: Butanoate metabolism - Leclercia sp. W6
KEGG pathway ley00650
Class: Metabolism > Carbohydrate metabolism
